SRR9274607.asm1 (Gibbons-Lab/2021_microbiome_course_data): Glyoxylate Metabolism
Organism: an organism or community that the file does not name
5 reactions and 3 genes.
The model file names no subsystems; reactions are grouped by the subsystem or pathway that their identifiers have in BiGG, VMH, KEGG or MetaCyc, so a group may be only a fragment of its pathway.

1. Dehydroglycine Hydratase (DHGLYH)
   Dehydroglycine + H2O + H+ => Glyoxylate + Ammonium  (cytosol)
   Genes: none (spontaneous)

2. Glyoxalate carboligase (GLXCL), EC 4.1.1.47
   2 Glyoxylate + H+ => 2-Hydroxy-3-oxopropanoate + CO2  (cytosol)
   Genes: k141_30_12

3. Glycolate dehydrogenase (NAD) (GLYCLTDx), EC 1.1.1.26, 1.1.1.29, 1.1.1.79
   Glyoxylate + H+ + NADH => Glycolate + NAD+  (cytosol)
   Genes: k141_1253_14

4. Glycolate dehydrogenase (NADP) (GLYCLTDy), EC 1.1.1.79
   Glyoxylate + H+ + NADPH => Glycolate + NADP+  (cytosol)
   Genes: k141_1253_14

5. Glycerate kinase (GLYCK), EC 2.7.1.31
   ATP + (R)-Glycerate => 3-Phospho-D-glycerate + ADP + H+  (cytosol)
   Genes: k141_1669_97

Genes: k141_30_12, k141_1669_97, k141_1253_14